Metabolic pathways - Arthrobacter alpinus A3 (part 6 of 7)
KEGG pathway arw01100
Organism: Arthrobacter alpinus A3 (Prokaryotes > Bacteria > Actinomycetota > Arthrobacter)
Genes are placed on KEGG's reference pathway by orthology. The organism may not use every step.

[Further reactions]
  (S)-2-Methylbutanoyl-CoA <=> [Dihydrolipoyllysine-residue (2-methylpropanoyl)transferase] S-(2-methylbutanoyl)dihydrolipoyllysine. (S)-2-Methylbutanoyl-CoA + Enzyme N6-(dihydrolipoyl)lysine <=> CoA + [Dihydrolipoyllysine-residue (2-methylpropanoyl)transferase] S-(2-methylbutanoyl)dihydrolipoyllysine (R03174, EC 2.3.1.168). Catalysed by 2-oxoisovalerate dehydrogenase E2 component (dihydrolipoyl transacylase): MB46_03575, MB46_14360, MB46_16575.
  alpha-D-Glucose <=> D-Fructose (R00878, EC 5.3.1.5). Catalysed by xylose isomerase: MB46_01400.
  D-Fructose <=> D-Fructose 6-phosphate. ATP + D-Fructose <=> ADP + D-Fructose 6-phosphate (R00760, EC 2.7.1.4). Catalysed by fructokinase: MB46_06540, MB46_15645.
  D-Fructose 1-phosphate <=> Glycerone phosphate. D-Fructose 1-phosphate <=> Glycerone phosphate + D-Glyceraldehyde (R02568, EC 4.1.2.13). Catalysed by fructose-bisphosphate aldolase, class II: MB46_01525, MB46_03145, MB46_14940.
  D-Fructose 1-phosphate <=> D-Fructose 1,6-bisphosphate. ATP + D-Fructose 1-phosphate <=> ADP + D-Fructose 1,6-bisphosphate (R13203, EC 2.7.1.56). Catalysed by 1-phosphofructokinase: MB46_15260.
  D-Fructose <=> D-Fructose 1-phosphate. Protein N(pi)-phospho-L-histidine + D-Fructose <=> Protein histidine + D-Fructose 1-phosphate (R03232, EC 2.7.1.202). Catalysed by fructose PTS system EIIA component: MB46_12980; fructose PTS system EIIBC or EIIC component: MB46_15265.
  alpha-D-Glucose <=> beta-D-Glucose (R01602, EC 5.1.3.3). Catalysed by aldose 1-epimerase: MB46_02065, MB46_12835.
  beta-D-Glucose <=> beta-D-Glucose 6-phosphate. ATP + beta-D-Glucose <=> ADP + beta-D-Glucose 6-phosphate (R01600, EC 2.7.1.2). Catalysed by glucokinase: MB46_03135, MB46_08345, MB46_10190, MB46_18765.
  beta-D-Glucose <=> beta-D-Glucose 6-phosphate. Polyphosphate + beta-D-Glucose <=> Polyphosphate + beta-D-Glucose 6-phosphate (R02187, EC 2.7.1.63). Catalysed by polyphosphate glucokinase: MB46_02980, MB46_08160.
  alpha-D-Glucose 6-phosphate <=> alpha-D-Glucose. Protein N(pi)-phospho-L-histidine + D-Glucose <=> Protein histidine + alpha-D-Glucose 6-phosphate (R02738, EC 2.7.1.199). Catalysed by sugar PTS system EIIA component: MB46_12875; glucose PTS system EIICB or EIICBA component: MB46_12880.
  CTP <=> CMP. CTP + H2O <=> CMP + Diphosphate (R00515, EC 3.6.1.-). Catalysed by nucleoside triphosphate pyrophosphatase: MB46_02805.
  CMP <=> Cytidine. CMP + H2O <=> Cytidine + Orthophosphate (R00511, EC 3.1.3.5). Catalysed by 5'-nucleotidase: MB46_18940; 5'-nucleotidase: MB46_14950.
  Cytidine <=> Uridine. Cytidine + H2O <=> Uridine + Ammonia (R01878, EC 3.5.4.5). Catalysed by cytidine deaminase: MB46_01965, MB46_12225.
  Uridine <=> Uracil. Uridine + H2O <=> Uracil + D-Ribose (R01080, EC 3.2.2.3). Catalysed by inosine/uridine nucleosidase: rihB.
  Uracil <=> Pseudouridine 5'-phosphate. Uracil + D-Ribose 5-phosphate <=> Pseudouridine 5'-phosphate + H2O (R01055, EC 4.2.1.70). Catalysed by pseudouridylate synthase: MB46_12855.
  CMP <=> Cytidine. ATP + Cytidine <=> ADP + CMP (R00513, EC 2.7.1.48). Catalysed by uridine kinase: MB46_17870.
  CMP <=> Cytidine. UTP + Cytidine <=> UDP + CMP (R00516). Catalysed by uridine kinase: MB46_17870.
  CMP <=> Cytidine. GTP + Cytidine <=> GDP + CMP (R00517, EC 2.7.1.48). Catalysed by uridine kinase: MB46_17870.
  CMP <=> Cytidine. dATP + Cytidine <=> dADP + CMP (R01548). Catalysed by uridine kinase: MB46_17870.
  CMP <=> Cytidine. dGTP + Cytidine <=> dGDP + CMP (R02091). Catalysed by uridine kinase: MB46_17870.
  CMP <=> Cytidine. dCTP + Cytidine <=> dCDP + CMP (R02371). Catalysed by uridine kinase: MB46_17870.
  CMP <=> Cytidine. dUTP + Cytidine <=> dUDP + CMP (R02372). Catalysed by uridine kinase: MB46_17870.
  CDP <=> CMP. ATP + CMP <=> ADP + CDP (R00512, EC 2.7.4.25). Catalysed by CMP/dCMP kinase: MB46_04465.
  dCTP <=> dUTP. dCTP + H2O <=> dUTP + Ammonia (R02325, EC 3.5.4.13). Catalysed by dCTP deaminase: MB46_16925.
  dUDP <=> dUMP. ATP + dUMP <=> ADP + dUDP (R02098, EC 2.7.4.9). Catalysed by dTMP kinase: MB46_19015.
  Cadaverine <=> 5-Aminopentanal. Cadaverine + H2O + Oxygen <=> 5-Aminopentanal + Ammonia + Hydrogen peroxide (R06740, EC 1.4.3.21). Catalysed by primary-amine oxidase: MB46_07035.
  L-Serine <=> D-Serine (R00589, EC 5.1.1.10). Catalysed by amino-acid racemase: MB46_00520.
  L-Serine <=> Dehydroalanine. L-Serine <=> Dehydroalanine + H2O (R00590, EC 4.3.1.17). Catalysed by L-serine dehydratase: MB46_12245.
  L-Serine <=> L-Cysteine. L-Serine + Hydrogen sulfide <=> L-Cysteine + H2O (R00891, EC 4.2.1.22). Catalysed by cystathionine beta-synthase: MB46_13885.
  L-Serine <=> 5,10-Methylenetetrahydromethanopterin. L-Serine + 5,6,7,8-Tetrahydromethanopterin <=> 5,10-Methylenetetrahydromethanopterin + Glycine + H2O (R09099, EC 2.1.2.1). Catalysed by glycine hydroxymethyltransferase: MB46_01840, MB46_12250.
  D-Glycerate <=> 2-Hydroxy-3-oxopropanoate. D-Glycerate + NAD+ <=> 2-Hydroxy-3-oxopropanoate + NADH + H+ (R01745, EC 1.1.1.60). Catalysed by 2-hydroxy-3-oxopropionate reductase: MB46_14835.
  D-Glycerate <=> 2-Hydroxy-3-oxopropanoate. D-Glycerate + NADP+ <=> 2-Hydroxy-3-oxopropanoate + NADPH + H+ (R01747, EC 1.1.1.60). Catalysed by 2-hydroxy-3-oxopropionate reductase: MB46_14835.
  Chitin <=> N-Acetyl-D-glucosamine. Chitin + H2O <=> N-Acetyl-D-glucosamine + Chitin (R01206, EC 3.2.1.14). Catalysed by chitinase: MB46_02510.
  Chitin <=> Chitobiose. Chitin + H2O <=> Chitobiose + Chitin (R02334, EC 3.2.1.14). Catalysed by chitinase: MB46_02510.
  Chitobiose <=> N-Acetyl-D-glucosamine. Chitobiose + H2O <=> 2 N-Acetyl-D-glucosamine (R00022, EC 3.2.1.52). Catalysed by beta-N-acetylhexosaminidase: MB46_01680, MB46_11115, MB46_11305; hexosaminidase: MB46_04335, MB46_06435, MB46_10470.
  Uroporphyrinogen I <=> Coproporphyrinogen I. Uroporphyrinogen I <=> Coproporphyrinogen I + 4 CO2 (R04972, EC 4.1.1.37). Catalysed by uroporphyrinogen decarboxylase: MB46_12055.
  Heme <=> Heme O. Heme + H2O + trans,trans-Farnesyl diphosphate <=> Heme O + Diphosphate (R07411, EC 2.5.1.141). Catalysed by heme o synthase: MB46_05110.
  Heme O <=> Heme A. Heme O + H2O + 2 Acceptor <=> Heme A + 2 Reduced acceptor (R07412, EC 1.17.99.9). Catalysed by heme a synthase: MB46_05115.
  Heme <=> Biliverdin. Heme + 6 Reduced ferredoxin + 3 Oxygen + 6 H+ <=> Biliverdin + Fe2+ + CO + 6 Oxidized ferredoxin + 3 H2O (R11579, EC 1.14.15.20). Catalysed by heme oxygenase (biliverdin-producing, ferredoxin): MB46_16620.
  Hydroxyproline <=> L-1-Pyrroline-3-hydroxy-5-carboxylate. Hydroxyproline + NAD+ <=> L-1-Pyrroline-3-hydroxy-5-carboxylate + NADH + H+ (R03291, EC 1.5.1.2). Catalysed by pyrroline-5-carboxylate reductase: MB46_17465.
  Hydroxyproline <=> L-1-Pyrroline-3-hydroxy-5-carboxylate. Hydroxyproline + NADP+ <=> L-1-Pyrroline-3-hydroxy-5-carboxylate + NADPH + H+ (R03293, EC 1.5.1.2). Catalysed by pyrroline-5-carboxylate reductase: MB46_17465.
  L-Proline <=> D-Proline (R01255, EC 5.1.1.4). Catalysed by proline racemase: MB46_15675.
  alpha-D-Ribose 1-phosphate <=> D-Ribose 5-phosphate (R01057, EC 5.4.2.2). Catalysed by phosphoglucomutase: MB46_15610.
  UMP <=> UTP. UTP + H2O <=> UMP + Diphosphate (R00662, EC 3.6.1.-). Catalysed by nucleoside triphosphate pyrophosphatase: MB46_02805.
  UMP <=> Uridine. UMP + H2O <=> Uridine + Orthophosphate (R00963, EC 3.1.3.5). Catalysed by 5'-nucleotidase: MB46_18940; 5'-nucleotidase: MB46_14950.
  UMP <=> Uracil. UMP + Diphosphate <=> Uracil + 5-Phospho-alpha-D-ribose 1-diphosphate (R00966, EC 2.4.2.9). Catalysed by uracil phosphoribosyltransferase: MB46_18715; pyrimidine operon attenuation protein / uracil phosphoribosyltransferase: MB46_08500.
  UMP <=> Uridine. UTP + Uridine <=> UDP + UMP (R00967). Catalysed by uridine kinase: MB46_17870.
  UMP <=> Uridine. GTP + Uridine <=> GDP + UMP (R00968, EC 2.7.1.48). Catalysed by uridine kinase: MB46_17870.
  UMP <=> Uridine. ITP + Uridine <=> IDP + UMP (R00970). Catalysed by uridine kinase: MB46_17870.
  UMP <=> Uridine. dGTP + Uridine <=> dGDP + UMP (R01880). Catalysed by uridine kinase: MB46_17870.
  UMP <=> Uridine. dTTP + Uridine <=> dTDP + UMP (R02097). Catalysed by uridine kinase: MB46_17870.
  UMP <=> Uridine. dCTP + Uridine <=> dCDP + UMP (R02327). Catalysed by uridine kinase: MB46_17870.
  UMP <=> Uridine. dUTP + Uridine <=> dUDP + UMP (R02332). Catalysed by uridine kinase: MB46_17870.
  Thiamin diphosphate <=> Thiamin monophosphate. Thiamin diphosphate + H2O <=> Thiamin monophosphate + Orthophosphate (R00615, EC 3.6.1.-). Catalysed by ribosome biogenesis GTPase / thiamine phosphate phosphatase: MB46_11245.
  Thiamin diphosphate <=> Thiamin triphosphate. Thiamin diphosphate + ADP <=> Thiamin triphosphate + AMP (R11319, EC 2.7.4.3). Catalysed by adenylate kinase: MB46_13335.
  Inositol 1-phosphate <=> myo-Inositol. Inositol 1-phosphate + H2O <=> myo-Inositol + Orthophosphate (R01185, EC 3.1.3.25). Catalysed by myo-inositol-1(or 4)-monophosphatase: MB46_01065, MB46_02975.
  myo-Inositol <=> 2,4,6/3,5-Pentahydroxycyclohexanone. myo-Inositol + NAD+ <=> 2,4,6/3,5-Pentahydroxycyclohexanone + NADH + H+ (R01183, EC 1.1.1.18). Catalysed by myo-inositol 2-dehydrogenase / D-chiro-inositol 1-dehydrogenase: MB46_00305, MB46_09790.
  2,4,6/3,5-Pentahydroxycyclohexanone <=> 3D-3,5/4-Trihydroxycyclohexane-1,2-dione. 2,4,6/3,5-Pentahydroxycyclohexanone <=> 3D-3,5/4-Trihydroxycyclohexane-1,2-dione + H2O (R02782, EC 4.2.1.44). Catalysed by inosose dehydratase: MB46_00300.
  3D-3,5/4-Trihydroxycyclohexane-1,2-dione <=> 5-Deoxy-D-glucuronate. 3D-3,5/4-Trihydroxycyclohexane-1,2-dione + H2O <=> 5-Deoxy-D-glucuronate (R08603, EC 3.7.1.22). Catalysed by 3D-(3,5/4)-trihydroxycyclohexane-1,2-dione acylhydrolase (decyclizing): MB46_00290.
  5-Deoxy-D-glucuronate <=> 2-Deoxy-5-keto-D-gluconic acid (R08503, EC 5.3.1.30). Catalysed by 5-deoxy-glucuronate isomerase: MB46_00320.
  Menaquinone <=> Menaquinol. Menaquinone + H+ + NADH <=> Menaquinol + NAD+ (R02964, EC 1.6.5.2). Catalysed by NAD(P)H dehydrogenase (quinone): MB46_19180, MB46_19980; NAD(P)H dehydrogenase (quinone): MB46_01185, MB46_06850.
  2-Polyprenyl-6-methoxy-1,4-benzoquinone <=> 2-Polyprenyl-3-methyl-6-methoxy-1,4-benzoquinone. 2-Polyprenyl-6-methoxy-1,4-benzoquinone + S-Adenosyl-L-methionine <=> 2-Polyprenyl-3-methyl-6-methoxy-1,4-benzoquinone + S-Adenosyl-L-homocysteine (R08774). Catalysed by demethylmenaquinone methyltransferase / 2-methoxy-6-polyprenyl-1,4-benzoquinol methylase: MB46_14305, MB46_17215.
  Links Ubiquinol and Ubiquinone. 2 Ubiquinol + Oxygen + 4 H+ <=> 2 Ubiquinone + 2 H2O + 4 H+ (R11325, EC 7.1.1.7). Catalysed by cytochrome bd ubiquinol oxidase subunit I: MB46_07990; cytochrome bd ubiquinol oxidase subunit II: MB46_07985.
  L-Homocysteine <=> L-Methionine. S-Methyl-L-methionine + L-Homocysteine <=> 2 L-Methionine (R11063, EC 2.1.1.10). Catalysed by homocysteine S-methyltransferase: MB46_00545.
  meso-2,6-Diaminoheptanedioate <=> UDP-N-acetylmuramoyl-L-alanyl-gamma-D-glutamyl-meso-2,6-diaminopimelate. ATP + UDP-N-acetylmuramoyl-L-alanyl-D-glutamate + meso-2,6-Diaminoheptanedioate <=> ADP + Orthophosphate + UDP-N-acetylmuramoyl-L-alanyl-gamma-D-glutamyl-meso-2,6-diaminopimelate (R02788, EC 6.3.2.13). Catalysed by UDP-N-acetylmuramoyl-L-alanyl-D-glutamate--2,6-diaminopimelate ligase: MB46_08265.
  UDP-N-acetylmuramoyl-L-alanyl-gamma-D-glutamyl-meso-2,6-diaminopimelate <=> UDP-N-acetylmuramoyl-L-alanyl-D-glutamyl-6-carboxy-L-lysyl-D-alanyl-D-alanine. ATP + UDP-N-acetylmuramoyl-L-alanyl-gamma-D-glutamyl-meso-2,6-diaminopimelate + D-Alanyl-D-alanine <=> ADP + Orthophosphate + UDP-N-acetylmuramoyl-L-alanyl-D-glutamyl-6-carboxy-L-lysyl-D-alanyl-D-alanine (R04617, EC 6.3.2.10). Catalysed by UDP-N-acetylmuramoyl-tripeptide--D-alanyl-D-alanine ligase: MB46_08260.
  UDP-N-acetylmuramoyl-L-alanyl-D-glutamyl-6-carboxy-L-lysyl-D-alanyl-D-alanine <=> Undecaprenyl-diphospho-N-acetylmuramoyl-L-alanyl-D-glutamyl-meso-2,6-diaminopimeloyl-D-alanyl-D-alanine. UDP-N-acetylmuramoyl-L-alanyl-D-glutamyl-6-carboxy-L-lysyl-D-alanyl-D-alanine + di-trans,poly-cis-Undecaprenyl phosphate <=> UMP + Undecaprenyl-diphospho-N-acetylmuramoyl-L-alanyl-D-glutamyl-meso-2,6-diaminopimeloyl-D-alanyl-D-alanine (R05630, EC 2.7.8.13). Catalysed by phospho-N-acetylmuramoyl-pentapeptide-transferase: MB46_08255.
  Undecaprenyl-diphospho-N-acetylmuramoyl-L-alanyl-D-glutamyl-meso-2,6-diaminopimeloyl-D-alanyl-D-alanine <=> Undecaprenyl-diphospho-N-acetylmuramoyl-(N-acetylglucosamine)-L-alanyl-D-glutamyl-meso-2,6-diaminopimeloyl-D-alanyl-D-alanine. Undecaprenyl-diphospho-N-acetylmuramoyl-L-alanyl-D-glutamyl-meso-2,6-diaminopimeloyl-D-alanyl-D-alanine + UDP-N-acetyl-alpha-D-glucosamine <=> Undecaprenyl-diphospho-N-acetylmuramoyl-(N-acetylglucosamine)-L-alanyl-D-glutamyl-meso-2,6-diaminopimeloyl-D-alanyl-D-alanine + UDP (R05032, EC 2.4.1.227). Catalysed by UDP-N-acetylglucosamine--N-acetylmuramyl-(pentapeptide) pyrophosphoryl-undecaprenol N-acetylglucosamine transferase: MB46_08240, MB46_18100.
  Sucrose <=> D-Glucose + D-Fructose. Sucrose + H2O <=> D-Fructose + D-Glucose (R00801, EC 3.2.1.20, 3.2.1.26). Catalysed by alpha-glucosidase: MB46_00040, MB46_00060, MB46_00340, MB46_02985, MB46_15065; beta-fructofuranosidase: MB46_00170, MB46_00420, MB46_17000.
  D-Glucose <=> Sucrose. D-Glucose + Levan <=> Sucrose + Levan (R05140, EC 2.4.1.10). Catalysed by levansucrase: MB46_03655.
  alpha,alpha-Trehalose <=> D-Glucose. alpha,alpha-Trehalose + Orthophosphate <=> D-Glucose + beta-D-Glucose 1-phosphate (R02727, EC 2.4.1.64). Catalysed by alpha,alpha-trehalose phosphorylase: MB46_05885.
  UDP-glucose <=> alpha,alpha'-Trehalose 6-phosphate. UDP-glucose + alpha-D-Glucose 6-phosphate <=> UDP + alpha,alpha'-Trehalose 6-phosphate (R02737, EC 2.4.1.15). Catalysed by trehalose 6-phosphate synthase: MB46_00090.
  alpha,alpha'-Trehalose 6-phosphate <=> alpha,alpha-Trehalose. alpha,alpha'-Trehalose 6-phosphate + H2O <=> alpha,alpha-Trehalose + Orthophosphate (R02778, EC 3.1.3.12). Catalysed by trehalose 6-phosphate phosphatase: MB46_00085.
  Cellobiose <=> D-Glucose. Cellobiose + H2O <=> 2 D-Glucose (R00306, EC 3.2.1.21). Catalysed by beta-glucosidase: MB46_14520; beta-glucosidase: MB46_06310, MB46_10975.
  Cellodextrin <=> Cellobiose. Cellodextrin + (n-2) H2O <=> (n-2) D-Glucose + Cellobiose (R02887, EC 3.2.1.21). Catalysed by beta-glucosidase: MB46_14520; beta-glucosidase: MB46_06310, MB46_10975.
  beta-D-Glucoside <=> D-Glucose. beta-D-Glucoside + H2O <=> D-Glucose + ROH (R03527, EC 3.2.1.21). Catalysed by beta-glucosidase: MB46_14520; beta-glucosidase: MB46_06310, MB46_10975.
  D-Glucuronolactone <=> D-Glucarate. D-Glucuronolactone + NAD+ + 2 H2O <=> D-Glucarate + NADH + H+ (R02957, EC 1.2.1.3). Catalysed by aldehyde dehydrogenase (NAD+): MB46_08840.
  5-Dehydro-4-deoxy-D-glucarate <=> 2,5-Dioxopentanoate. 5-Dehydro-4-deoxy-D-glucarate <=> 2,5-Dioxopentanoate + H2O + CO2 (R02279, EC 4.2.1.41). Catalysed by 5-dehydro-4-deoxyglucarate dehydratase: MB46_17635.
  L-Xylulose <=> L-Xylulose 1-phosphate. ATP + L-Xylulose <=> ADP + L-Xylulose 1-phosphate (R01902, EC 2.7.1.5). Catalysed by rhamnulokinase: MB46_17600.
  L-Arabinose <=> L-Ribulose (R01761, EC 5.3.1.4). Catalysed by L-arabinose isomerase: MB46_12815.
  O-Succinyl-L-homoserine <=> 2-Oxobutanoate. O-Succinyl-L-homoserine + H2O <=> 2-Oxobutanoate + Succinate + Ammonia (R00999, EC 2.5.1.48). Catalysed by cystathionine gamma-synthase: MB46_13880, MB46_19020.
  O-Succinyl-L-homoserine <=> L-Homocysteine. O-Succinyl-L-homoserine + Hydrogen sulfide <=> L-Homocysteine + Succinate (R01288, EC 2.5.1.48, 2.5.1.-). Catalysed by cystathionine gamma-synthase: MB46_13880, MB46_19020; O-succinylhomoserine sulfhydrylase: MB46_17015.
  Indole-3-acetaldehyde <=> Indole-3-acetate. Indole-3-acetaldehyde + NAD+ + H2O <=> Indole-3-acetate + NADH + H+ (R02678, EC 1.2.1.3). Catalysed by aldehyde dehydrogenase (NAD+): MB46_08840.
  Phenylacetyl-CoA <=> Phenylacetic acid. Phenylacetyl-CoA + H2O <=> Phenylacetic acid + CoA (R09840, EC 3.1.2.-). Catalysed by acyl-CoA thioesterase: MB46_14445.
  L-Formylkynurenine <=> Formylanthranilate. L-Formylkynurenine + H2O <=> Formylanthranilate + L-Alanine (R03936, EC 3.7.1.3). Catalysed by kynureninase: MB46_06865.
  Anthranilate <=> L-Kynurenine. L-Kynurenine + H2O <=> Anthranilate + L-Alanine (R00987, EC 3.7.1.3). Catalysed by kynureninase: MB46_06865.
  3-Hydroxyanthranilate <=> Cinnavalininate. 2 3-Hydroxyanthranilate + 4 Oxygen <=> Cinnavalininate + 2 Superoxide + 2 Hydrogen peroxide + 2 H+ (R02670, EC 1.11.1.6). Catalysed by catalase: MB46_14080.
  Nicotinate D-ribonucleotide <=> Nicotinate. Nicotinate D-ribonucleotide + Diphosphate + ADP + Orthophosphate <=> Nicotinate + 5-Phospho-alpha-D-ribose 1-diphosphate + ATP + H2O + H+ (R01724, EC 6.3.4.21). Catalysed by nicotinate phosphoribosyltransferase: MB46_10750.
  Nicotinate <=> Nicotinamide. Nicotinamide + H2O <=> Nicotinate + Ammonia (R01268, EC 3.5.1.19). Catalysed by nicotinamidase/pyrazinamidase: MB46_10755.
  Nicotinate D-ribonucleotide <=> Deamino-NAD+. Deamino-NAD+ + H2O <=> AMP + Nicotinate D-ribonucleotide (R03004, EC 3.6.1.22). Catalysed by NAD+ diphosphatase: MB46_11975.
  Nicotinate D-ribonucleotide <=> Nicotinate D-ribonucleoside. Nicotinate D-ribonucleotide + H2O <=> Nicotinate D-ribonucleoside + Orthophosphate (R03346, EC 3.1.3.5). Catalysed by 5'-nucleotidase: MB46_18940; 5'-nucleotidase: MB46_14950.
  Nicotinate D-ribonucleoside <=> Nicotinate. Nicotinate D-ribonucleoside + Orthophosphate <=> Nicotinate + alpha-D-Ribose 1-phosphate + H+ (R02295, EC 2.4.2.1). Catalysed by purine-nucleoside phosphorylase: MB46_02760.
  dGDP <=> dGTP. dGTP + Pyruvate <=> dGDP + Phosphoenolpyruvate (R01858, EC 2.7.1.40). Catalysed by pyruvate kinase: MB46_07610.
  dGDP <=> dGMP. ATP + dGMP <=> ADP + dGDP (R02090, EC 2.7.4.8). Catalysed by guanylate kinase: MB46_08460.
  dCDP <=> dCMP. ATP + dCMP <=> ADP + dCDP (R01665, EC 2.7.4.25). Catalysed by CMP/dCMP kinase: MB46_04465.
  Links Enzyme N6-(lipoyl)lysine + 4-Methyl-2-oxopentanoate and [Dihydrolipoyllysine-residue (2-methylpropanoyl)transferase] S-(3-methylbutanoyl)dihydrolipoyllysine. 4-Methyl-2-oxopentanoate + Enzyme N6-(lipoyl)lysine <=> [Dihydrolipoyllysine-residue (2-methylpropanoyl)transferase] S-(3-methylbutanoyl)dihydrolipoyllysine + CO2 (R01702, EC 1.2.4.4). Catalysed by 2-oxoisovalerate dehydrogenase E1 component subunit alpha: MB46_03565, MB46_14370, MB46_16565; 2-oxoisovalerate dehydrogenase E1 component subunit beta: MB46_03570, MB46_14365, MB46_16570.
  L-Alanine <=> Pyruvate. L-Alanine + NAD+ + H2O <=> Pyruvate + Ammonia + NADH + H+ (R00396, EC 1.4.1.1). Catalysed by alanine dehydrogenase: MB46_06275.
  L-Alanine <=> D-Alanine (R00401, EC 5.1.1.1). Catalysed by alanine racemase: MB46_01785, MB46_13155.
  2,3-Dihydroxytoluene <=> 2-Hydroxy-6-keto-2,4-heptadienoate. 2,3-Dihydroxytoluene + Oxygen <=> 2-Hydroxy-6-keto-2,4-heptadienoate (R04089, EC 1.13.11.2). Catalysed by catechol 2,3-dioxygenase: MB46_09595.
  L-Citrulline <=> L-Arginine. L-Arginine + H2O <=> L-Citrulline + Ammonia (R00552, EC 3.5.3.6). Catalysed by arginine deiminase: MB46_07560.
  L-Arginine <=> D-Arginine (R00567, EC 5.1.1.10). Catalysed by amino-acid racemase: MB46_00520.
  Indole <=> L-Tryptophan. L-Serine + Indole <=> L-Tryptophan + H2O (R00674, EC 4.2.1.20). Catalysed by tryptophan synthase alpha chain: MB46_07630; tryptophan synthase beta chain: MB46_07635.
  Pyridoxamine phosphate <=> Pyridoxamine. ATP + Pyridoxamine <=> ADP + Pyridoxamine phosphate (R02493, EC 2.7.1.35). Catalysed by pyridoxine kinase: MB46_15295.
  D-Gluconic acid <=> 6-Phospho-D-gluconate. ATP + D-Gluconic acid <=> ADP + 6-Phospho-D-gluconate (R01737, EC 2.7.1.12). Catalysed by gluconokinase: MB46_11110, MB46_11120.
  O-Phospho-L-serine <=> L-Cysteine. O-Phospho-L-serine + Hydrogen sulfide <=> L-Cysteine + Orthophosphate (R07274, EC 2.5.1.47). Catalysed by cysteine synthase: MB46_09390, MB46_11045.
  3-Hydroxy-9,10-secoandrosta-1,3,5(10)-triene-9,17-dione <=> 3,4-Dihydroxy-9,10-secoandrosta-1,3,5(10)-triene-9,17-dione. 3-Hydroxy-9,10-secoandrosta-1,3,5(10)-triene-9,17-dione + Reduced FMN + Oxygen <=> 3,4-Dihydroxy-9,10-secoandrosta-1,3,5(10)-triene-9,17-dione + FMN + H2O (R09819, EC 1.14.14.12). Catalysed by 3-hydroxy-9,10-secoandrosta-1,3,5(10)-triene-9,17-dione monooxygenase reductase component: MB46_09675.
  Thymine <=> Thymidine. Thymidine + Orthophosphate <=> Thymine + 2-Deoxy-D-ribose 1-phosphate (R01570, EC 2.4.2.4). Catalysed by thymidine phosphorylase: MB46_01970.
  Thymidine <=> dTMP. ATP + Thymidine <=> ADP + dTMP (R01567, EC 2.7.1.21). Catalysed by thymidine kinase: MB46_14960.
  dTTP <=> dTMP. dTTP + H2O <=> dTMP + Diphosphate (R11323, EC 3.6.1.-). Catalysed by nucleoside triphosphate pyrophosphatase: MB46_02805.
  Thymidine <=> dTMP. dTMP + H2O <=> Thymidine + Orthophosphate (R01569, EC 3.1.3.5). Catalysed by 5'-nucleotidase: MB46_18940; 5'-nucleotidase: MB46_14950.
  7,8-Diaminononanoate <=> 8-Amino-7-(carboxyamino)nonanoate. 7,8-Diaminononanoate + CO2 <=> 8-Amino-7-(carboxyamino)nonanoate (R12933, EC 6.3.3.3). Catalysed by dethiobiotin synthetase: MB46_09245.
  3-Hydroxypimeloyl-CoA <=> 3-Oxopimeloyl-CoA. 3-Hydroxypimeloyl-CoA + NAD+ <=> 3-Oxopimeloyl-CoA + NADH + H+ (R05305, EC 1.1.1.35). Catalysed by 3-hydroxyacyl-CoA dehydrogenase / enoyl-CoA hydratase / 3-hydroxybutyryl-CoA epimerase: MB46_11900.
  3-Oxopimeloyl-CoA <=> Glutaryl-CoA. 3-Oxopimeloyl-CoA + CoA <=> Glutaryl-CoA + Acetyl-CoA (R05586, EC 2.3.1.16). Catalysed by acetyl-CoA acyltransferase: MB46_07845, MB46_16790.
  Biotin <=> Biotinyl-5'-AMP. ATP + Biotin <=> Diphosphate + Biotinyl-5'-AMP (R01074, EC 6.3.4.15). Catalysed by BirA family transcriptional regulator, biotin operon repressor / biotin---[acetyl-CoA-carboxylase] ligase: MB46_02890.
  Biotinyl-5'-AMP <=> Holo-[carboxylase]. Biotinyl-5'-AMP + Apo-[carboxylase] <=> AMP + Holo-[carboxylase] (R05145, EC 6.3.4.15). Catalysed by BirA family transcriptional regulator, biotin operon repressor / biotin---[acetyl-CoA-carboxylase] ligase: MB46_02890.
  (S)-Allantoin <=> (R)(-)-Allantoin (R03925, EC 5.1.99.3). Catalysed by allantoin racemase: MB46_14765.
  (S)-Ureidoglycine <=> (S)-Ureidoglycolate. (S)-Ureidoglycine + H2O <=> (S)-Ureidoglycolate + Ammonia (R05554, EC 3.5.3.26). Catalysed by (S)-ureidoglycine aminohydrolase: MB46_14820.
  Urea <=> HCO3-. Urea + 2 H2O <=> HCO3- + 2 Ammonia (R13420, EC 3.5.1.5). Catalysed by urease subunit alpha: ureC (MB46_05850); urease subunit beta: MB46_05855; urease subunit gamma: MB46_05860.
  HCO3- <=> CO2. HCO3- + H+ <=> CO2 + H2O (R10092, EC 4.2.1.1). Catalysed by carbonic anhydrase: MB46_02195.
  ADP-glucose <=> alpha-Maltose 1-phosphate. ADP-glucose + D-Glucose 1-phosphate <=> ADP + alpha-Maltose 1-phosphate (R11530, EC 2.4.1.342). Catalysed by alpha-maltose-1-phosphate synthase: MB46_05285.
  alpha-Maltose 1-phosphate <=> Amylose. alpha-Maltose 1-phosphate + Amylose(n) <=> Orthophosphate + Amylose(n+2) (R09994, EC 2.4.99.16). Catalysed by starch synthase (maltosyl-transferring): MB46_19100.
  Starch <=> Dextrin. Starch <=> Dextrin + Maltose (R02112, EC 3.2.1.1). Catalysed by maltose alpha-D-glucosyltransferase / alpha-amylase: MB46_19105.
  Maltodextrin <=> Maltose. Maltodextrin + H2O <=> Maltose (R11262, EC 3.2.1.1). Catalysed by maltose alpha-D-glucosyltransferase / alpha-amylase: MB46_19105.
  Maltose <=> D-Glucose. Maltose + H2O <=> 2 D-Glucose (R00028, EC 3.2.1.20). Catalysed by alpha-glucosidase: MB46_00040, MB46_00060, MB46_00340, MB46_02985, MB46_15065.
  Maltose <=> alpha,alpha-Trehalose (R01557, EC 5.4.99.16). Catalysed by maltose alpha-D-glucosyltransferase / alpha-amylase: MB46_19105.
  4a-Hydroxytetrahydrobiopterin <=> Dihydrobiopterin. 4a-Hydroxytetrahydrobiopterin <=> Dihydrobiopterin + H2O (R04734, EC 4.2.1.96). Catalysed by 4a-hydroxytetrahydrobiopterin dehydratase: MB46_12105.
  Tetrahydrobiopterin <=> 7,8-Dihydrobiopterin. Tetrahydrobiopterin + NADP+ <=> 7,8-Dihydrobiopterin + NADPH + H+ (R11765, EC 1.5.1.3). Catalysed by dihydrofolate reductase: MB46_13680.
  Naringenin <=> Naringenin 7-O-beta-D-glucoside. Naringenin 7-O-beta-D-glucoside + H2O <=> Naringenin + beta-D-Glucose (R13081, EC 3.2.1.21). Catalysed by beta-glucosidase: MB46_14520; beta-glucosidase: MB46_06310, MB46_10975.
  Tyramine <=> 4-Hydroxyphenylacetaldehyde. Tyramine + H2O + Oxygen <=> 4-Hydroxyphenylacetaldehyde + Ammonia + Hydrogen peroxide (R02382, EC 1.4.3.21). Catalysed by primary-amine oxidase: MB46_07035.
  L-2,4-Diaminobutanoate <=> 1,3-Diaminopropane. L-2,4-Diaminobutanoate <=> 1,3-Diaminopropane + CO2 (R07650, EC 4.1.1.86). Catalysed by L-2,4-diaminobutyrate decarboxylase: MB46_04410.
  1,3-Diaminopropane <=> 3-Aminopropanal. 1,3-Diaminopropane + Oxygen + H2O <=> 3-Aminopropanal + Ammonia + Hydrogen peroxide (R03139, EC 1.4.3.21). Catalysed by primary-amine oxidase: MB46_07035.
  (S)-4-Hydroxymandelonitrile <=> Dhurrin. Dhurrin + H2O <=> (S)-4-Hydroxymandelonitrile + beta-D-Glucose (R10035, EC 3.2.1.21). Catalysed by beta-glucosidase: MB46_14520; beta-glucosidase: MB46_06310, MB46_10975.
  Galactosylceramide <=> GM4. Galactosylceramide + N-Acetylneuraminate <=> GM4 + H2O (R04018, EC 3.2.1.18). Catalysed by sialidase-1: MB46_00650, MB46_14870, MB46_17180.
  Galactosylceramide <=> Sulfatide. Sulfatide + H2O <=> Galactosylceramide + Sulfate (R04856, EC 3.1.6.1). Catalysed by arylsulfatase: MB46_08130.
  Reduced FMN <=> FMN. Reduced FMN + NADP+ <=> FMN + NADPH + H+ (R05706, EC 1.5.1.38). Catalysed by FMN reductase: MB46_01270.
  2-Hydroxyhepta-2,4-dienedioate <=> 2,4-Dihydroxyhept-2-enedioate. 2-Hydroxyhepta-2,4-dienedioate + H2O <=> 2,4-Dihydroxyhept-2-enedioate (R06897, EC 4.2.1.-). Catalysed by 2-oxo-hept-3-ene-1,7-dioate hydratase: MB46_07085.
  2-Oxohept-3-enedioate <=> 2,4-Dihydroxyhept-2-enedioate. 2-Oxohept-3-enedioate + H2O <=> 2,4-Dihydroxyhept-2-enedioate (R04132, EC 4.2.1.-). Catalysed by 2-oxo-hept-3-ene-1,7-dioate hydratase: MB46_07085.
  L-Ribulose 5-phosphate <=> L-Ribulose. ATP + L-Ribulose <=> ADP + L-Ribulose 5-phosphate (R02439, EC 2.7.1.16). Catalysed by L-ribulokinase: MB46_12825.
  Trimethylamine <=> Trimethylamine N-oxide. Trimethylamine + NADPH + H+ + Oxygen <=> Trimethylamine N-oxide + NADP+ + H2O (R05623, EC 1.14.13.148). Catalysed by trimethylamine monooxygenase: MB46_17795.
  Dopamine <=> 3,4-Dihydroxyphenylacetaldehyde. Dopamine + H2O + Oxygen <=> 3,4-Dihydroxyphenylacetaldehyde + Ammonia + Hydrogen peroxide (R04300, EC 1.4.3.21). Catalysed by primary-amine oxidase: MB46_07035.
  5-Oxoproline <=> L-Glutamate. ATP + 5-Oxoproline + 2 H2O <=> ADP + Orthophosphate + L-Glutamate (R00251, EC 3.5.2.9). Catalysed by 5-oxoprolinase (ATP-hydrolysing) subunit A: MB46_01830.
  Propanoate <=> Propanoyl-CoA. ATP + Propanoate + CoA <=> AMP + Diphosphate + Propanoyl-CoA (R00925, EC 6.2.1.1, 6.2.1.17). Catalysed by acetyl-CoA synthetase: MB46_05960, MB46_11280, MB46_17370; propionyl-CoA synthetase: prpE (MB46_04385).
  D-Tagatose 6-phosphate <=> D-Tagatose 1,6-bisphosphate. D-Tagatose 6-phosphate + ATP <=> D-Tagatose 1,6-bisphosphate + ADP (R03236, EC 2.7.1.11). Catalysed by ATP-dependent phosphofructokinase / diphosphate-dependent phosphofructokinase: MB46_13565.
  D-Tagatose 1,6-bisphosphate <=> D-Glyceraldehyde 3-phosphate. D-Tagatose 1,6-bisphosphate <=> Glycerone phosphate + D-Glyceraldehyde 3-phosphate (R01069, EC 4.1.2.40). Catalysed by tagatose 1,6-diphosphate aldolase GatY/KbaY: MB46_01420.
  myo-Inositol 4-phosphate <=> myo-Inositol. myo-Inositol 4-phosphate + H2O <=> myo-Inositol + Orthophosphate (R01186, EC 3.1.3.25). Catalysed by myo-inositol-1(or 4)-monophosphatase: MB46_01065, MB46_02975.
  Glycerone <=> Glycerone phosphate. Phosphoenolpyruvate + Glycerone <=> Pyruvate + Glycerone phosphate (R01012, EC 2.7.1.121). Catalysed by phosphoenolpyruvate---glycerone phosphotransferase subunit DhaK: MB46_15390; phosphoenolpyruvate---glycerone phosphotransferase subunit DhaL: MB46_15385; phosphoenolpyruvate---glycerone phosphotransferase subunit DhaM: MB46_15380.
  Putrescine <=> 4-Aminobutyraldehyde. Putrescine + Oxygen + H2O <=> 4-Aminobutyraldehyde + Ammonia + Hydrogen peroxide (R01151, EC 1.4.3.10). Catalysed by putrescine oxidase: MB46_15705.
  4-Aminobutyraldehyde <=> 4-Aminobutanoate. 4-Aminobutyraldehyde + NADP+ + H2O <=> 4-Aminobutanoate + NADPH + H+ (R01986, EC 1.2.1.3). Catalysed by aldehyde dehydrogenase (NAD+): MB46_08840.
  4-Aminobutyraldehyde <=> 4-Aminobutanoate. 4-Aminobutyraldehyde + NAD+ + H2O <=> 4-Aminobutanoate + NADH + H+ (R02549, EC 1.2.1.3). Catalysed by aldehyde dehydrogenase (NAD+): MB46_08840.
  N-Methylputrescine <=> 1-Methylpyrrolinium. N-Methylputrescine + Oxygen + H+ <=> 1-Methylpyrrolinium + Hydrogen peroxide + Ammonia (R04027, EC 1.4.3.21). Catalysed by primary-amine oxidase: MB46_07035.
  3,4-Dihydroxymandelaldehyde <=> 3,4-Dihydroxyphenylethyleneglycol. 3,4-Dihydroxyphenylethyleneglycol + NAD+ <=> 3,4-Dihydroxymandelaldehyde + NADH + H+ (R04880, EC 1.1.1.1). Catalysed by alcohol dehydrogenase, propanol-preferring: MB46_02820.
  L-Glutamate 5-semialdehyde <=> L-Glutamate. L-Glutamate 5-semialdehyde + NAD+ + H2O <=> L-Glutamate + NADH + H+ (R00245, EC 1.2.1.88). Catalysed by RHH-type transcriptional regulator, proline utilization regulon repressor / proline dehydrogenase / delta 1-pyrroline-5-carboxylate dehydrogenase: MB46_13920.
  Parapyruvate <=> Pyruvate. Parapyruvate <=> 2 Pyruvate (R00008, EC 4.1.3.17). Catalysed by 4-hydroxy-4-methyl-2-oxoglutarate aldolase: MB46_06490.
  D-Galactose <=> D-Tagatose (R13545, EC 5.3.1.4). Catalysed by L-arabinose isomerase: MB46_12815.
  UDP-L-arabinose <=> UDP-L-arabinofuranose (R09009, EC 5.4.99.9). Catalysed by UDP-galactopyranose mutase: MB46_11555.
  Arabinan <=> L-Arabinose. Arabinan + H2O <=> Arabinan + L-Arabinose (R01762, EC 3.2.1.55). Catalysed by alpha-L-arabinofuranosidase: MB46_05980.
  Lactose <=> alpha-D-Glucose + D-Galactose. Lactose + H2O <=> alpha-D-Glucose + D-Galactose (R01678, EC 3.2.1.23). Catalysed by beta-galactosidase: MB46_13130.
  Raffinose <=> Sucrose. Raffinose + H2O <=> D-Galactose + Sucrose (R01103, EC 3.2.1.22). Catalysed by alpha-galactosidase: MB46_00265, MB46_00720, MB46_13180.
  Raffinose <=> Melibiose. Raffinose + H2O <=> Melibiose + D-Fructose (R02410, EC 3.2.1.26). Catalysed by beta-fructofuranosidase: MB46_00170, MB46_00420, MB46_17000.
  Melibiose <=> D-Glucose. Melibiose + H2O <=> D-Galactose + D-Glucose (R01101, EC 3.2.1.22). Catalysed by alpha-galactosidase: MB46_00265, MB46_00720, MB46_13180.
  Stachyose <=> D-Gal alpha 1->6D-Gal alpha 1->6D-Glucose. Stachyose + H2O <=> D-Gal alpha 1->6D-Gal alpha 1->6D-Glucose + D-Fructose (R03635, EC 3.2.1.26). Catalysed by beta-fructofuranosidase: MB46_00170, MB46_00420, MB46_17000.
  D-Gal alpha 1->6D-Gal alpha 1->6D-Glucose <=> D-Galactose. D-Gal alpha 1->6D-Gal alpha 1->6D-Glucose + H2O <=> D-Galactose + Melibiose (R05549, EC 3.2.1.22). Catalysed by alpha-galactosidase: MB46_00265, MB46_00720, MB46_13180.
